GCF_012271835.1 (pascalaldo/bigg_models_data): Pentose phosphate pathway
Organism: an organism or community that the file does not name
14 reactions and 40 genes.
The model file names no subsystems; reactions are grouped by the subsystem or pathway that their identifiers have in BiGG, VMH, KEGG or MetaCyc, so a group may be only a fragment of its pathway.

- D-Glucose 6-phosphate + NADP+ <-> 6-phospho-D-glucono-1,5-lactone + H+ + NADPH in the cytosol. Glucose 6-phosphate dehydrogenase (EC 1.1.1.363, 1.1.1.49), encoded by CLOINNGCF_012271835_14735.
- 6-phospho-D-glucono-1,5-lactone + H2O -> 6-Phospho-D-gluconate + H+ in the cytosol. 6-phosphogluconolactonase (EC 3.1.1.31), encoded by CLOINNGCF_012271835_06770 or CLOINNGCF_012271835_14745.
- 6-Phospho-D-gluconate -> 2-Dehydro-3-deoxy-D-gluconate 6-phosphate + H2O in the cytosol. 6-phosphogluconate dehydratase (EC 4.2.1.12), encoded by CLOINNGCF_012271835_09235.
- 2-Dehydro-3-deoxy-D-gluconate 6-phosphate -> Glyceraldehyde 3-phosphate + Pyruvate in the cytosol. 2-dehydro-3-deoxy-phosphogluconate aldolase (EC 4.1.2.14, 4.1.2.55), encoded by CLOINNGCF_012271835_00855 or CLOINNGCF_012271835_03080 or CLOINNGCF_012271835_03170 or CLOINNGCF_012271835_15315 or CLOINNGCF_012271835_19300.
- Glyceraldehyde 3-phosphate + Sedoheptulose 7-phosphate <-> D-Erythrose 4-phosphate + D-Fructose 6-phosphate in the cytosol. Transaldolase (EC 2.2.1.2), encoded by CLOINNGCF_012271835_01765 or CLOINNGCF_012271835_04785 or CLOINNGCF_012271835_12975.
- Sedoheptulose 1,7-bisphosphate <-> Dihydroxyacetone phosphate + D-Erythrose 4-phosphate in the cytosol. Sedoheptulose 1,7-bisphosphate D-glyceraldehyde-3-phosphate-lyase (EC 4.1.2.13), encoded by CLOINNGCF_012271835_03130 or CLOINNGCF_012271835_03495 or CLOINNGCF_012271835_03550 or CLOINNGCF_012271835_12195 or CLOINNGCF_012271835_20610 or CLOINNGCF_012271835_20935.
- D-Erythrose 4-phosphate + D-Xylulose 5-phosphate <-> D-Fructose 6-phosphate + Glyceraldehyde 3-phosphate in the cytosol. Transketolase (EC 2.2.1.1), encoded by CLOINNGCF_012271835_01475 or CLOINNGCF_012271835_01480 or CLOINNGCF_012271835_06665 or CLOINNGCF_012271835_20395 or CLOINNGCF_012271835_20400 or (CLOINNGCF_012271835_06660 and CLOINNGCF_012271835_06665).
- Alpha-D-Ribose 5-phosphate + D-Xylulose 5-phosphate <-> Glyceraldehyde 3-phosphate + Sedoheptulose 7-phosphate in the cytosol. Transketolase (EC 2.2.1.1), encoded by CLOINNGCF_012271835_01475 or CLOINNGCF_012271835_01480 or CLOINNGCF_012271835_06665 or CLOINNGCF_012271835_20400 or (CLOINNGCF_012271835_06660 and CLOINNGCF_012271835_06665).
- ATP + Sedoheptulose 7-phosphate -> ADP + H+ + Sedoheptulose 1,7-bisphosphate in the cytosol. Phosphofructokinase (s7p) (EC 2.7.1.11), encoded by CLOINNGCF_012271835_05440 or CLOINNGCF_012271835_08915.
- 6-Phospho-D-gluconate + NADP+ -> CO2 + NADPH + D-Ribulose 5-phosphate in the cytosol. Phosphogluconate dehydrogenase (EC 1.1.1.351, 1.1.1.44), encoded by CLOINNGCF_012271835_14740 or CLOINNGCF_012271835_19330.
- D-Ribulose 5-phosphate <-> D-Xylulose 5-phosphate in the cytosol. Ribulose 5-phosphate 3-epimerase (EC 5.1.3.1), encoded by CLOINNGCF_012271835_03225 or CLOINNGCF_012271835_07840 or CLOINNGCF_012271835_19400 or CLOINNGCF_012271835_20990.
- Alpha-D-Ribose 5-phosphate <-> D-Ribulose 5-phosphate in the cytosol. Ribose-5-phosphate isomerase (EC 5.3.1.6), encoded by CLOINNGCF_012271835_01120 or CLOINNGCF_012271835_04215 or CLOINNGCF_012271835_06585 or CLOINNGCF_012271835_06590 or CLOINNGCF_012271835_14730 or CLOINNGCF_012271835_16115 or CLOINNGCF_012271835_16525 or (CLOINNGCF_012271835_01120 and CLOINNGCF_012271835_06590).
- D-Glucose 6-phosphate <-> Beta D glucose 6 phosphate in the cytosol. Glucose 6 phosphate isomerase (EC 5.1.3.15, 5.3.1.9), encoded by CLOINNGCF_012271835_08040.
- Beta D glucose 6 phosphate + NADP+ -> 6-phospho-D-glucono-1,5-lactone + H+ + NADPH in the cytosol. Beta-D-Glucose-6-phosphate NADP+ 1-oxoreductase (EC 1.1.1.363, 1.1.1.49), encoded by CLOINNGCF_012271835_14735.